# RNA degradation - Alteromonas mediterranea UM4b
KEGG pathway amad03018
Organism: Alteromonas mediterranea UM4b (Prokaryotes > Bacteria > other Gammaproteobacteria > Alteromonas)
The steps and any description are KEGG's general ones. This genome's genes are matched to them by orthology.
Class: Genetic Information Processing > Folding, sorting and degradation

The correct processing, quality control and turnover of cellular RNA molecules are critical to many aspects in the expression of genetic information. In eukaryotes, two major pathways of mRNA decay exist and both pathways are initiated by poly(A) shortening of the mRNA. In the 5' to 3' pathway, this is followed by decapping which then permits the 5' to 3' exonucleolytic degradation of transcripts. In the 3' to 5' pathway, the exosome, a large multisubunit complex, plays a key role. The exosome exists in archaeal cells, too. In bacteria, endoribonuclease E, a key enzyme involved in RNA decay and processing, organizes a protein complex called degradosome. RNase E or R interacts with the phosphate-dependent exoribonuclease polynucleotide phosphorylase, DEAD-box helicases, and additional factors in the RNA-degrading complex.

## Genes
I636_03055: RNA pyrophosphohydrolase [K08311; EC 3.6.1.-]
I636_08770: RNase E [K08300; EC 3.1.26.12]
I636_02600: ATP-dependent RNA helicase RhlB [K03732; EC 5.6.2.7]
I636_04575: enolase [K01689; EC 4.2.1.11]
I636_01835: polynucleotide phosphorylase/polyadenylase [K00962; EC 2.7.7.8]
I636_09640: polynucleotide phosphorylase/polyadenylase [K00962; EC 2.7.7.8]
I636_15945: ATP-dependent RNA helicase RhlE [K11927; EC 5.6.2.7]
I636_17195: ribonuclease R [K12573; EC 3.1.13.1]
I636_03140: ATP-dependent RNA helicase [K05592; EC 5.6.2.7]
I636_00925: ATP-dependent DNA helicase [K03654; EC 5.6.2.4]
I636_14155: RecQ domain-containing protein [K03654; EC 5.6.2.4]
rho (I636_02610): transcription termination factor Rho [K03628]
I636_11530: metallo-beta-lactamase family protein [K12574; EC 3.1.-.-]
I636_10120: 6-phosphofructokinase [K00850; EC 2.7.1.11]
dnaK (I636_07580): molecular chaperone DnaK [K04043]
I636_18480: chaperonin GroEL [K04077; EC 5.6.1.7]
I636_17930: RNA-binding protein Hfq [K03666]
I636_04105: polyphosphate kinase [K00937; EC 2.7.4.1]
I636_17585: poly(A) polymerase I [K00970; EC 2.7.7.19]
